Organism: Homo sapiens
Category: Metabolite Pathway / Metabolic

## Summary
A triglyceride (TG, triacylglycerol, TAG, or triacylglyceride) is an ester derived from glycerol and three fatty acids. Triglycerides are the main constituents of body fat in humans and other animals, as well as vegetable fat. They are also present in the blood to enable the bidirectional transference of adipose fat and blood glucose from the liver, and are a major component of human skin oils. (Wikipedia) De novo biosynthesis of triglycerides is also known as the phosphatidic acid pathway, and it is mainly associated with the liver and adipose tissue. All membrane-localized enzymes are coloured dark green in the image. First, dihydroxyacetone phosphate (or glycerone phosphate) from glycolysis is used by the cytosolic enzyme glycerol-3-phosphate dehydrogenase [NAD(+)] to synthesize sn-glycerol 3-phosphate. Second, the mitochondrial outer membrane enzyme glycerol-3-phosphate acyltransferase esterifies an acyl-group to the sn-1 position of sn-glycerol 3-phosphate to form 1-acyl-sn-glycerol 3-phosphate (lysophosphatidic acid or LPA). The next three steps are localized to the endoplasmic reticulum membrane. The enzyme 1-acyl-sn-glycerol-3-phosphate acyltransferase converts LPA into phosphatidic acid (1,2-diacyl-sn-glycerol 3-phosphate) by esterifying an acyl-group to the sn-2 position of the glycerol backbone. Next, magnesium-dependent phosphatidate phosphatase catalyzes the conversion of phosphatidic acid into diacylglycerol. Last, the enzyme diacylglycerol O-acyltransferase synthesizes triacylglycerol from diacylglycerol and a fatty acyl-CoA.

## Proteins
Glycerol-3-phosphate acyltransferase 1, mitochondrial (GPAM, Q9HCL2); Glycerol-3-phosphate dehydrogenase [NAD(+)], cytoplasmic (GPD1, P21695); 1-acyl-sn-glycerol-3-phosphate acyltransferase alpha (AGPAT1, Q99943); Diacylglycerol O-acyltransferase 1 (DGAT1, O75907); Phosphatidate phosphatase LPIN1 (LPIN1, Q14693)

## Metabolites
Coenzyme A; DG(21:0/21:0/0:0); Dihydroxyacetone phosphate; Glycerol 3-phosphate; Heneicosanoyl-CoA; Hydrogen Ion; LPA(21:0/0:0); Lauroyl-CoA; NAD; NADH; PA(21:0/21:0); Phosphate; TG(21:0/21:0/12:0); Water

## Reactions
1. NADH + Dihydroxyacetone phosphate + Hydrogen Ion => NAD + Glycerol 3-phosphate; catalyst: Glycerol-3-phosphate dehydrogenase [NAD(+)], cytoplasmic (GPD1)
2. Heneicosanoyl-CoA + Glycerol 3-phosphate => Coenzyme A + LPA(21:0/0:0); catalyst: Glycerol-3-phosphate acyltransferase 1, mitochondrial (GPAM)
3. Heneicosanoyl-CoA + LPA(21:0/0:0) => Coenzyme A + PA(21:0/21:0); catalyst: 1-acyl-sn-glycerol-3-phosphate acyltransferase alpha (AGPAT1)
4. Water + PA(21:0/21:0) => Phosphate + DG(21:0/21:0/0:0); catalyst: Phosphatidate phosphatase LPIN1 (LPIN1)
5. Lauroyl-CoA + DG(21:0/21:0/0:0) => Coenzyme A + TG(21:0/21:0/12:0); catalyst: Diacylglycerol O-acyltransferase 1 (DGAT1)

## Linked pathways
Glycolysis via Dihydroxyacetone phosphate

## References
PMID 18238778, PMID 21873652, PMID 16214399, PMID 8944226, PMID 24549054, PMID 7772607, PMID 14702039, PMID 17974005

Pathway: De Novo Triacylglycerol Biosynthesis TG(21:0/21:0/12:0) (SMP0026370, PW027245)